One subsystem of coefficient_update (AzizBenA/iABA974_SoF1_GEM), a genome-scale metabolic model of an organism or community that the file does not name: 3 reactions.
The model file names no subsystems; reactions are grouped by the subsystem or pathway that their identifiers have in BiGG, VMH, KEGG or MetaCyc, so a group may be only a fragment of its pathway.

reaction | equation | compartment | EC | gene rule | PMID
4 hydroxyproline epimerase | Trans 4 Hydroxy L proline <-> Cis 4 Hydroxy D proline | cytosol | - | - | -
Cis 4 hydroxy D proline oxidase | Cis 4 Hydroxy D proline + 2 Ferricytochrome c C42H52FeN8O6S2 -> 1 pyrroline 4 hydroxy 2 carboxylate + 2 Ferrocytochrome c C42H53FeN8O6S2 + H+ | cytosol | - | - | -
1 Pyrroline 4 hydroxy 2 carboxylate aminohydrolase  decyclizing | 1 pyrroline 4 hydroxy 2 carboxylate + H2O + H+ -> 2 5 Dioxopentanoate + Ammonium | cytosol | - | - | -

Subsystem: Alternate Carbon and Nitrogen source, Hydroxy proline metabolism